One subsystem of bin40.fa_assembly.RAST.mdl (vicru93/Community-scale-metabolic-modelling-in-AD), a genome-scale metabolic model of an organism or community that the file does not name: 7 reactions and 16 genes.
The model file names no subsystems; reactions are grouped by the subsystem or pathway that their identifiers have in BiGG, VMH, KEGG or MetaCyc, so a group may be only a fragment of its pathway.

1. Lactose galactohydrolase, EC 3.2.1.108, 3.2.1.23
   H2O + LACT <=> D-Glucose + Galactose  (cytosol)
   Genes: bin40.fa_assembly.RAST.CDS.2314 and bin40.fa_assembly.RAST.CDS.2776_mRNA and bin40.fa_assembly.RAST.CDS.2314_mRNA and bin40.fa_assembly.RAST.CDS.2776

2. Amylomaltase (maltohexaose), EC 2.4.1.25
   Maltose + Maltohexaose <=> D-Glucose + Maltoheptaose  (cytosol)
   Genes: bin40.fa_assembly.RAST.CDS.2130_mRNA and bin40.fa_assembly.RAST.CDS.2130

3. Acetyl-CoA:maltose O-acetyltransferase, EC 2.3.1.79
   Acetyl-CoA + Maltose => CoA + Acetyl-maltose  (cytosol)
   Genes: bin40.fa_assembly.RAST.CDS.1480_mRNA and bin40.fa_assembly.RAST.CDS.1480

4. D-mannose-6-phosphate aldose-ketose-isomerase, EC 5.3.1.8
   D-mannose-6-phosphate <=> D-fructose-6-phosphate  (cytosol)
   Genes: bin40.fa_assembly.RAST.CDS.2872_mRNA and bin40.fa_assembly.RAST.CDS.2872

5. Glycerone phosphate phosphohydrolase (alkaline optimum), EC 3.1.3.1, 3.1.3.2
   H2O + Glycerone-phosphate => Phosphate + Glycerone  (cytosol)
   Genes: bin40.fa_assembly.RAST.CDS.703_mRNA and bin40.fa_assembly.RAST.CDS.1543_mRNA and bin40.fa_assembly.RAST.CDS.1543 and bin40.fa_assembly.RAST.CDS.703

6. Maltodextrin phosphorylase (maltohexaose)
   Phosphate + Maltohexaose <=> Glucose-1-phosphate + Maltopentaose  (cytosol)
   Genes: bin40.fa_assembly.RAST.CDS.1769_mRNA and bin40.fa_assembly.RAST.CDS.1769

7. Maltodextrin phosphorylase (maltopentaose)
   Phosphate + Maltopentaose <=> Glucose-1-phosphate + Maltotetraose  (cytosol)
   Genes: bin40.fa_assembly.RAST.CDS.1769_mRNA and bin40.fa_assembly.RAST.CDS.1769

Genes: bin40.fa_assembly.RAST.CDS.2314, bin40.fa_assembly.RAST.CDS.2776_mRNA, bin40.fa_assembly.RAST.CDS.2314_mRNA, bin40.fa_assembly.RAST.CDS.2776, bin40.fa_assembly.RAST.CDS.1769_mRNA, bin40.fa_assembly.RAST.CDS.1769, bin40.fa_assembly.RAST.CDS.1480_mRNA, bin40.fa_assembly.RAST.CDS.1480, bin40.fa_assembly.RAST.CDS.2872_mRNA, bin40.fa_assembly.RAST.CDS.2872, bin40.fa_assembly.RAST.CDS.703_mRNA, bin40.fa_assembly.RAST.CDS.1543_mRNA, bin40.fa_assembly.RAST.CDS.1543, bin40.fa_assembly.RAST.CDS.703, bin40.fa_assembly.RAST.CDS.2130_mRNA, bin40.fa_assembly.RAST.CDS.2130

Subsystem: Alternate Carbon Metabolism